Transport Inner Membrane in an organism or community that the file does not name
Subsystem of iSFV_1184 (pascalaldo/bigg_models_data), a genome-scale metabolic model of an organism or community that the file does not name. It holds 6 reactions and 3 genes.

1. Tartrate facilitated transport periplasm
   L-tartrate [periplasm] <=> L-tartrate [cytosol]

2. 4 hydroxyphenylacetate transport in via proton symport periplasm
   H+ [periplasm] + 4-Hydroxyphenylacetate [periplasm] => 4-Hydroxyphenylacetate [cytosol] + H+ [cytosol]
   Genes: SFV_4378

3. Aminoimidazole riboside facilitated transport periplasm
   Aminoimidazole-riboside [periplasm] <=> Aminoimidazole-riboside [cytosol]

4. L cystine uptake via ABC system periplasm, EC 3.6.3.21
   ATP [cytosol] + L-Cystine [periplasm] + H2O [cytosol] => L-Cystine [cytosol] + ADP [cytosol] + Phosphate [cytosol] + H+ [cytosol]

5. S Propane 1 2 diol facilitated transport 2 periplasm
   (S)-Propane-1,2-diol [periplasm] <=> (S)-Propane-1,2-diol [cytosol]
   Genes: SFV_3998

6. Oxaloacetate transport via proton symport 2 H  periplasm
   Oxaloacetate [periplasm] + 2 H+ [periplasm] => Oxaloacetate [cytosol] + 2 H+ [cytosol]
   Genes: SFV_3560